Organism: Rattus norvegicus
Category: Metabolic
Propagated by homology from PW017071

Summary
A triglyceride (TG, triacylglycerol, TAG, or triacylglyceride) is an ester derived from glycerol and three fatty acids. Triglycerides are the main constituents of body fat in humans and other animals, as well as vegetable fat. They are also present in the blood to enable the bidirectional transference of adipose fat and blood glucose from the liver, and are a major component of human skin oils (Wikipedia). De novo biosynthesis of triglycerides is also known as the phosphatidic acid pathway, and it is mainly associated with the liver and adipose tissue. All membrane-localized enzymes are coloured dark green in the image. First, dihydroxyacetone phosphate (or glycerone phosphate) from glycolysis is used by the cytosolic enzyme glycerol-3-phosphate dehydrogenase [NAD(+)] to synthesize sn-glycerol 3-phosphate. Second, the mitochondrial outer membrane enzyme glycerol-3-phosphate acyltransferase esterifies an acyl-group to the sn-1 position of sn-glycerol 3-phosphate to form 1-acyl-sn-glycerol 3-phosphate (lysophosphatidic acid or LPA). The next three steps are localized to the endoplasmic reticulum membrane. The enzyme 1-acyl-sn-glycerol-3-phosphate acyltransferase converts LPA into phosphatidic acid (1,2-diacyl-sn-glycerol 3-phosphate) by esterifying an acyl-group to the sn-2 position of the glycerol backbone. Next, magnesium-dependent phosphatidate phosphatase catalyzes the conversion of phosphatidic acid into diacylglycerol. Last, the enzyme diacylglycerol O-acyltransferase synthesizes triacylglycerol from diacylglycerol and a fatty acyl-CoA.

Reactions
1. NADH + Dihydroxyacetone phosphate + Hydrogen Ion => NAD + Glycerol 3-phosphate; catalyst: Glycerol-3-phosphate dehydrogenase [NAD(+)], cytoplasmic (Gpd1l)
2. Tetradecanoyl-CoA + Glycerol 3-phosphate => Coenzyme A + LPA(14:0/0:0); catalyst: Glycerol-3-phosphate acyltransferase 2, mitochondrial (Gpat2)
3. Transport: LPA(14:0/0:0) [Mitochondrial Outer Membrane] => LPA(14:0/0:0) [Endoplasmic Reticulum Membrane]
4. LPA(14:0/0:0) + Tetradecanoyl-CoA => Coenzyme A + PA(14:0/14:0); catalyst: 1-acylglycerol-3-phosphate O-acyltransferase 1
5. PA(14:0/14:0) + Water => DG(14:0/14:0/0:0) + Phosphate; catalyst: Lipin 2
6. Eicosanoyl-CoA + DG(14:0/14:0/0:0) => Coenzyme A + TG(14:0/14:0/20:0); catalyst: Diacylglycerol O-acyltransferase (Dgat1)

Linked pathways
Glycolysis via Dihydroxyacetone phosphate

Proteins
Glycerol-3-phosphate dehydrogenase [NAD(+)] (Gpd1l, D3ZAP9); Glycerol-3-phosphate acyltransferase 2, mitochondrial (Gpat2, D3ZI76); 1-acylglycerol-3-phosphate O-acyltransferase 1; Lipin 2; Diacylglycerol O-acyltransferase 1 (Dgat1, Q9ERM3)

Metabolites
Coenzyme A; DG(14:0/14:0/0:0); Dihydroxyacetone phosphate; Eicosanoyl-CoA; Glycerol 3-phosphate; Hydrogen Ion; LPA(14:0/0:0); NAD; NADH; PA(14:0/14:0); Phosphate; TG(14:0/14:0/20:0); Tetradecanoyl-CoA; Water

Pathway: De Novo Triacylglycerol Biosynthesis TG(14:0/14:0/20:0) (SMP0087927, PW088946)